One subsystem of Bacillus_subtilis_subsp__subtilis_str__168_SEED_model (cdanielmachado/carveme_paper), a genome-scale metabolic model of Bacillus subtilis: 4 reactions and 2 genes.
The model file names no subsystems; reactions are grouped by the subsystem or pathway that their identifiers have in BiGG, VMH, KEGG or MetaCyc, so a group may be only a fragment of its pathway.

1. rxn07875, EC 1.2.1.-, 1.2.1.86
   H2O + NAD + Geranial ⇌ NADH + 2 H+ + Geranic acid  (cytosol_0)
   Genes: asd

2. rxn07876, EC 1.2.1.-
   H2O + NAD + (R)-(+)-Citronellal ⇌ NADH + 2 H+ + Citronellate  (cytosol_0)
   Genes: asd

3. rxn07885, EC 1.2.1.-
   H2O + NAD + (S)-(-)-Citronellal ⇌ NADH + 2 H+ + Citronellate  (cytosol_0)
   Genes: asd

4. 3-hydroxy-5-methylhex-4-enoyl-CoA:NAD+ oxidoreductase, EC 1.1.1.35
   NAD + 3-Hydroxy-5-methylhex-4-enoyl-CoA ⇌ NADH + H+ + 5-Methyl-3-oxo-4-hexenoyl-CoA  (cytosol_0)
   Genes: fadN

Genes: asd, fadN

Subsystem: Geraniol degradation